One subsystem of AGORA2 Streptococcus australis ERR2221360, a genome-scale metabolic model of Streptococcus australis ERR2221360, version 2.01: 3 reactions and 1 gene.

1. Myo-Inositol 1-Phosphatase, EC 3.1.3.25
   H2O + 1D-myo-inositol 1-phosphate(2-) -> myo-inositol + phosphate  (cytosol)
   Genes: ERR2221360.contigs.RAST.CDS.1576

2. Myo-Inositol 3-Phosphatase, EC 3.1.3.25
   H2O + 1D-myo-inositol 3-phosphate(2-) -> myo-inositol + phosphate  (cytosol)
   Genes: ERR2221360.contigs.RAST.CDS.1576

3. Myo-Inositol 4-Phosphatase, EC 3.1.3.25
   H2O + 1D-myo-inositol 4-phosphate(2-) -> myo-inositol + phosphate  (cytosol)
   Genes: ERR2221360.contigs.RAST.CDS.1576

Subsystem: Inositol phosphate metabolism